GCF_022845735.1 (pascalaldo/bigg_models_data): Riboflavin metabolism
Organism: an organism or community that the file does not name
3 reactions and 5 genes.
The model file names no subsystems; reactions are grouped by the subsystem or pathway that their identifiers have in BiGG, VMH, KEGG or MetaCyc, so a group may be only a fragment of its pathway.

1. Acid phosphatase (FMN), EC 3.1.3.102, 3.1.3.2
   FMN C17H19N4O9P + H2O → Phosphate + Riboflavin C17H20N4O6  (cytosol)
   Genes: CLOINNGCF_022845735_02965 or CLOINNGCF_022845735_06305 or CLOINNGCF_022845735_19990

2. GTP cyclohydrolase II
   GTP + 3 H2O → 2 5 Diamino 6 hydroxy 4 5 phosphoribosylamino pyrimidine + Formate + 2 H+ + Diphosphate  (cytosol)
   Genes: CLOINNGCF_022845735_05220

3. Diaminohydroxyphosphoribosylaminopyrimidine deaminase
   2 5 Diamino 6 hydroxy 4 5 phosphoribosylamino pyrimidine + H2O + H+ → 5-Amino-6-(5'-phosphoribosylamino)uracil + Ammonium  (cytosol)
   Genes: CLOINNGCF_022845735_05210